A KEGG organism pathway
Organism: Escherichia coli O111:H- 11128 (EHEC) (Prokaryotes > Bacteria > Enterobacteria > Escherichia)
Projected from a reference pathway through KEGG orthologs, so not all of it need apply to this organism.

Reaction sequence 1:
(1) Phenylacetic acid => Phenylacetyl-CoA. ATP + Phenylacetic acid + CoA <=> AMP + Diphosphate + Phenylacetyl-CoA (R02539, EC 6.2.1.30). Catalysed by phenylacetate-CoA ligase: paaK (ECO111_1792).
(2) Phenylacetyl-CoA => 2-(1,2-Epoxy-1,2-dihydrophenyl)acetyl-CoA. Phenylacetyl-CoA + Oxygen + NADPH + H+ <=> 2-(1,2-Epoxy-1,2-dihydrophenyl)acetyl-CoA + H2O + NADP+ (R09838, EC 1.14.13.149). Catalysed by ring-1,2-phenylacetyl-CoA epoxidase subunit PaaA: paaA (ECO111_1782); ring-1,2-phenylacetyl-CoA epoxidase subunit PaaB: paaB (ECO111_1783); ring-1,2-phenylacetyl-CoA epoxidase subunit PaaC: paaC (ECO111_1784); ring-1,2-phenylacetyl-CoA epoxidase subunit PaaD: paaD (ECO111_1785); ring-1,2-phenylacetyl-CoA epoxidase subunit PaaE: paaE (ECO111_1786).
(3) 2-(1,2-Epoxy-1,2-dihydrophenyl)acetyl-CoA <=> 2-Oxepin-2(3H)-ylideneacetyl-CoA (R09837, EC 5.3.3.18). Catalysed by 2-(1,2-epoxy-1,2-dihydrophenyl)acetyl-CoA isomerase: paaG (ECO111_1788).
(4) 2-Oxepin-2(3H)-ylideneacetyl-CoA => 3-Oxo-5,6-dehydrosuberyl-CoA semialdehyde. 2-Oxepin-2(3H)-ylideneacetyl-CoA + H2O <=> 3-Oxo-5,6-dehydrosuberyl-CoA semialdehyde (R09836, EC 3.3.2.12). Catalysed by oxepin-CoA hydrolase / 3-oxo-5,6-dehydrosuberyl-CoA semialdehyde dehydrogenase: maoC (ECO111_1781).
(5) 3-Oxo-5,6-dehydrosuberyl-CoA semialdehyde => 3-Oxo-5,6-dehydrosuberyl-CoA. 3-Oxo-5,6-dehydrosuberyl-CoA semialdehyde + NADP+ + H2O <=> 3-Oxo-5,6-dehydrosuberyl-CoA + NADPH + H+ (R09820, EC 1.2.1.91). Catalysed by oxepin-CoA hydrolase / 3-oxo-5,6-dehydrosuberyl-CoA semialdehyde dehydrogenase: maoC.
(6) 3-Oxo-5,6-dehydrosuberyl-CoA => 5-Carboxy-2-pentenoyl-CoA. 3-Oxo-5,6-dehydrosuberyl-CoA + CoA <=> 5-Carboxy-2-pentenoyl-CoA + Acetyl-CoA (R09839, EC 2.3.1.223). Catalysed by 3-oxo-5,6-didehydrosuberyl-CoA/3-oxoadipyl-CoA thiolase: paaJ (ECO111_1791); 2-(1,2-epoxy-1,2-dihydrophenyl)acetyl-CoA isomerase: paaG.
(7) 5-Carboxy-2-pentenoyl-CoA => (3S)-3-Hydroxyadipyl-CoA. 5-Carboxy-2-pentenoyl-CoA + H2O <=> (3S)-3-Hydroxyadipyl-CoA (R06942, EC 4.2.1.17). Catalysed by enoyl-CoA hydratase: paaF (ECO111_1787).
(8) (3S)-3-Hydroxyadipyl-CoA => 3-Oxoadipyl-CoA. (3S)-3-Hydroxyadipyl-CoA + NAD+ <=> 3-Oxoadipyl-CoA + NADH + H+ (R06941, EC 1.1.1.157). Catalysed by 3-hydroxybutyryl-CoA dehydrogenase: paaH (ECO111_1789).
(9) 3-Oxoadipyl-CoA => Succinyl-CoA. Succinyl-CoA + Acetyl-CoA <=> CoA + 3-Oxoadipyl-CoA (R00829, EC 2.3.1.174). Catalysed by 3-oxo-5,6-didehydrosuberyl-CoA/3-oxoadipyl-CoA thiolase: paaJ.

Reaction sequence 2 (genes listed for only part of it):
(1) trans-Cinnamate => cis-3-(3-Carboxyethenyl)-3,5-cyclohexadiene-1,2-diol. trans-Cinnamate + Oxygen + NADH + H+ <=> cis-3-(3-Carboxyethenyl)-3,5-cyclohexadiene-1,2-diol + NAD+ (R06783, EC 1.14.12.19). Catalysed by 3-phenylpropionate/trans-cinnamate dioxygenase ferredoxin reductase component: hcaD (ECO111_3266); 3-phenylpropionate/trans-cinnamate dioxygenase subunit alpha: hcaE (ECO111_3262); 3-phenylpropionate/trans-cinnamate dioxygenase subunit beta: hcaF (ECO111_3263); 3-phenylpropionate/trans-cinnamate dioxygenase ferredoxin component: hcaC (ECO111_3264).
(2) cis-3-(3-Carboxyethenyl)-3,5-cyclohexadiene-1,2-diol => trans-2,3-Dihydroxycinnamate. cis-3-(3-Carboxyethenyl)-3,5-cyclohexadiene-1,2-diol + NAD+ <=> trans-2,3-Dihydroxycinnamate + NADH + H+ (R06785, EC 1.3.1.87). Catalysed by 2,3-dihydroxy-2,3-dihydrophenylpropionate dehydrogenase: hcaB (ECO111_3265).
(3) From the substrate of step 1: trans-Cinnamate => trans-3-Hydroxycinnamate. Reaction R06781. No gene is listed for this step.
(4) trans-3-Hydroxycinnamate => trans-2,3-Dihydroxycinnamate. trans-3-Hydroxycinnamate + Oxygen + NADH + H+ <=> trans-2,3-Dihydroxycinnamate + H2O + NAD+ (R06787, EC 1.14.13.127). Catalysed by 3-(3-hydroxy-phenyl)propionate hydroxylase: mhpA (ECO111_0383).
(5) trans-2,3-Dihydroxycinnamate => 2-Hydroxy-6-ketononatrienedioate. trans-2,3-Dihydroxycinnamate + Oxygen <=> 2-Hydroxy-6-ketononatrienedioate (R06788, EC 1.13.11.16). Catalysed by 2,3-dihydroxyphenylpropionate 1,2-dioxygenase: mhpB (ECO111_0384).
(6) 2-Hydroxy-6-ketononatrienedioate => 2-Hydroxy-2,4-pentadienoate. 2-Hydroxy-6-ketononatrienedioate + H2O <=> 2-Hydroxy-2,4-pentadienoate + Fumarate (R06789, EC 3.7.1.14). Catalysed by 2-hydroxy-6-oxonona-2,4-dienedioate hydrolase: mhpC (ECO111_0385).
(7) 2-Hydroxy-2,4-pentadienoate => 4-Hydroxy-2-oxopentanoate. 2-Hydroxy-2,4-pentadienoate + H2O <=> 4-Hydroxy-2-oxopentanoate (R02601, EC 4.2.1.80). Catalysed by 2-keto-4-pentenoate hydratase: mhpD (ECO111_0386).
(8) 4-Hydroxy-2-oxopentanoate => Acetaldehyde. Acetaldehyde + Pyruvate <=> 4-Hydroxy-2-oxopentanoate (R00750, EC 4.1.3.39). Catalysed by 4-hydroxy 2-oxovalerate aldolase: mhpE (ECO111_0388).
(9) Acetaldehyde <=> Acetyl-CoA. Acetaldehyde + CoA + NAD+ <=> Acetyl-CoA + NADH + H+ (R00228, EC 1.2.1.10). Catalysed by acetaldehyde dehydrogenase: mhpF (ECO111_0387).

Further reactions:
* 3-(2,3-Dihydroxyphenyl)propanoate => 2-Hydroxy-6-oxonona-2,4-diene-1,9-dioate. 3-(2,3-Dihydroxyphenyl)propanoate + Oxygen <=> 2-Hydroxy-6-oxonona-2,4-diene-1,9-dioate (R04376, EC 1.13.11.16). Catalysed by 2,3-dihydroxyphenylpropionate 1,2-dioxygenase: mhpB.
* 2-Hydroxy-6-oxonona-2,4-diene-1,9-dioate => Succinate + 2-Hydroxy-2,4-pentadienoate. 2-Hydroxy-2,4-pentadienoate + Succinate <=> 2-Hydroxy-6-oxonona-2,4-diene-1,9-dioate + H2O (R02603, EC 3.7.1.14). Catalysed by 2-hydroxy-6-oxonona-2,4-dienedioate hydrolase: mhpC.
* 3-(3-Hydroxyphenyl)propanoic acid => 3-(2,3-Dihydroxyphenyl)propanoate. 3-(3-Hydroxyphenyl)propanoic acid + Oxygen + NADH + H+ <=> 3-(2,3-Dihydroxyphenyl)propanoate + H2O + NAD+ (R06786, EC 1.14.13.127). Catalysed by 3-(3-hydroxy-phenyl)propionate hydroxylase: mhpA.
* Phenylpropanoate => cis-3-(Carboxy-ethyl)-3,5-cyclo-hexadiene-1,2-diol. Phenylpropanoate + Oxygen + NADH + H+ <=> cis-3-(Carboxy-ethyl)-3,5-cyclo-hexadiene-1,2-diol + NAD+ (R06782, EC 1.14.12.19). Catalysed by 3-phenylpropionate/trans-cinnamate dioxygenase ferredoxin reductase component: hcaD; 3-phenylpropionate/trans-cinnamate dioxygenase subunit alpha: hcaE; 3-phenylpropionate/trans-cinnamate dioxygenase subunit beta: hcaF; 3-phenylpropionate/trans-cinnamate dioxygenase ferredoxin component: hcaC.
* cis-3-(Carboxy-ethyl)-3,5-cyclo-hexadiene-1,2-diol => 3-(2,3-Dihydroxyphenyl)propanoate. cis-3-(Carboxy-ethyl)-3,5-cyclo-hexadiene-1,2-diol + NAD+ <=> 3-(2,3-Dihydroxyphenyl)propanoate + NADH + H+ (R06784, EC 1.3.1.87). Catalysed by 2,3-dihydroxy-2,3-dihydrophenylpropionate dehydrogenase: hcaB.
* Phenylacetyl-CoA => Phenylacetic acid. Phenylacetyl-CoA + H2O <=> Phenylacetic acid + CoA (R09840, EC 3.1.2.-). Catalysed by acyl-CoA thioesterase: paaI (ECO111_1790).
* Phenyllactate <=> Phenylpyruvate. Phenyllactate + NAD+ <=> Phenylpyruvate + NADH + H+ (R01370, EC 1.1.1.237). Catalysed by hydroxycarboxylate dehydrogenase B: ybiC (ECO111_0862).
* Phenylpyruvate <=> L-Phenylalanine. L-Phenylalanine + 2-Oxoglutarate <=> Phenylpyruvate + L-Glutamate (R00694, EC 2.6.1.1, 2.6.1.57, 2.6.1.9). Catalysed by aspartate aminotransferase: aspC (ECO111_0996); histidinol-phosphate aminotransferase: hisC (ECO111_2745); aromatic-amino-acid transaminase: tyrB (ECO111_4928).
* D-Phenylalanine => Phenylpyruvate. D-Phenylalanine + H2O + Quinone <=> Phenylpyruvate + Ammonia + Hydroquinone (R01374, EC 1.4.5.1). Catalysed by D-amino-acid dehydrogenase: dadA (ECO111_1518).
* L-Phenylalanine => N-Acetyl-L-phenylalanine. Acetyl-CoA + L-Phenylalanine <=> CoA + N-Acetyl-L-phenylalanine (R00693, EC 2.3.1.53). Catalysed by L-phenylalanine/L-methionine N-acetyltransferase: yhhY (ECO111_4251).
* L-Phenylalanine => 2-Phenylacetamide. L-Phenylalanine + Oxygen <=> 2-Phenylacetamide + CO2 (R00698, EC 1.11.1.21). Catalysed by catalase-peroxidase: katG (ECO111_4768), ECO111_p3-26.
* Phenethylamine <=> Phenylacetaldehyde. Phenethylamine + Oxygen + H2O <=> Phenylacetaldehyde + Ammonia + Hydrogen peroxide (R02613, EC 1.4.3.21). Catalysed by primary-amine oxidase: tynA (ECO111_1780).
* Phenyllactate <=> Phenylpyruvate. Phenyllactate + NADP+ <=> Phenylpyruvate + NADPH + H+ (R01371, EC 1.1.1.237). Catalysed by hydroxycarboxylate dehydrogenase B: ybiC.

Compounds on the reference map, across all species:
Pyruvate; Acetyl-CoA; Succinate; L-Phenylalanine; L-Tyrosine; Acetaldehyde; Succinyl-CoA; Fumarate; Phenylpyruvate; trans-Cinnamate; Benzoyl-CoA; Phenylacetyl-CoA; 2-Hydroxy-2,4-pentadienoate; Phenylacetaldehyde; 4-Hydroxyphenylacetate; 3-(2-Hydroxyphenyl)propanoate; trans-2-Hydroxycinnamate; alpha-Oxo-benzeneacetic acid; 3-Oxoadipyl-CoA; D-Phenylalanine; 2-Phenylacetamide; 2-Hydroxy-3-phenylpropenoate; N-Acetyl-L-phenylalanine; 4-Hydroxy-2-oxopentanoate; 3-(2,3-Dihydroxyphenyl)propanoate; Phenylacetylglutamine; 2-Hydroxy-6-oxonona-2,4-diene-1,9-dioate; Phenethylamine; 3-Hydroxyphenylacetate; Phenylacetylglycine; Phenyllactate; Phenylpropanoate; 2-Hydroxyphenylacetate; Phenylethyl alcohol; 2,6-Dihydroxyphenylacetate; Phenylacetic acid; 3-(3-Hydroxyphenyl)propanoic acid; cis-3-(Carboxy-ethyl)-3,5-cyclo-hexadiene-1,2-diol; trans-3-Hydroxycinnamate; cis-3-(3-Carboxyethenyl)-3,5-cyclohexadiene-1,2-diol; trans-2,3-Dihydroxycinnamate; 2-Hydroxy-6-ketononatrienedioate; 5-Carboxy-2-pentenoyl-CoA; (3S)-3-Hydroxyadipyl-CoA; Phenylglyoxylyl-CoA; 3-Oxo-5,6-dehydrosuberyl-CoA; 3-Oxo-5,6-dehydrosuberyl-CoA semialdehyde; 2-Oxepin-2(3H)-ylideneacetyl-CoA; 2-(1,2-Epoxy-1,2-dihydrophenyl)acetyl-CoA; Polyporic acid; Ascocorynin

Name of this pathway: Phenylalanine metabolism - Escherichia coli O111:H- 11128 (EHEC)
KEGG pathway eoi00360
Class: Metabolism > Amino acid metabolism

Modules complete in this genome:
* Trans-cinnamate degradation, trans-cinnamate => acetyl-CoA (M00545)
* Phenylacetate degradation, phenylaxetate => acetyl-CoA/succinyl-CoA (M00878)

Related pathways:
* Glycolysis / Gluconeogenesis; Citrate cycle (TCA cycle); Tyrosine metabolism; Benzoate degradation; Phenylalanine, tyrosine and tryptophan biosynthesis
